Path2Models BMID000000142463: Biosynthesis of unsaturated fatty acids
Organism: Wolbachia endosymbiont of Drosophila simulans wHa
5 reactions and 5 genes.
The model assigns no subsystems; reactions are grouped by the KEGG pathway of their KEGG reaction, so a group may be only a fragment of its pathway. Arrows are two-way because the pipeline did not curate directions.

reaction | equation | compartment | EC | gene rule | PMID
MNXR1839_i: R07765 | H(+) + NADH(2-) + (2E)-Octadecenoyl-[acp] <=> Octadecanoyl-[acyl-carrier protein] + NAD(+) | intracellular | 1.3.1.93 | wHa_01420 or wHa_09760 | -
MNXR148_i: R07764 | H2O + (2E)-Octadecenoyl-[acp] <=> 3-Hydroxyoctadecanoyl-[acp] | intracellular | 4.2.1.134 | wHa_09040 | -
MNXR192_i: R07763 | H(+) + 3-Oxostearoyl-[acp] + NADPH <=> 3-Hydroxyoctadecanoyl-[acp] + NADP(+) | intracellular | 1.1.1.100 | wHa_05470 | -
MNXR60504_i: R07759 | H(+) + 3-oxooctadecanoyl-CoA(4-) + NADPH <=> 3-hydroxyoctadecanoyl-CoA(4-) + NADP(+) | intracellular | 1.1.1.-, 1.1.1.211, 1.1.1.330 | wHa_05470 | -
MNXR36453_i: R07762 | CO(2) + 3-Oxostearoyl-[acp] + holo-[acyl-carrier protein] <=> carboxyacetyl-[acyl-carrier protein] + palmitoyl-[acyl-carrier protein] | intracellular | 2.3.1.179, 2.3.1.199, 2.3.1.41 | wHa_09970 | -